output_orthofinder_from_UTI89 (PaulineGHG/aucomana): methylerythritol phosphate pathway I
Organism: an organism or community that the file does not name
9 reactions and 9 genes.

reaction | equation | compartment | EC | gene rule | PMID
2-C-methyl-D-erythritol 4-phosphate cytidylyltransferase | H+ + 2-C-methyl-D-erythritol 4-phosphate + CTP → 4-(cytidine 5'-diphospho)-2-C-methyl-D-erythritol + diphosphate | cytosol | - | SF2770 | -
4-diphosphocytidyl-2C-methyl-D-erythritol kinase | 4-(cytidine 5'-diphospho)-2-C-methyl-D-erythritol + ATP → H+ + 2-phospho-4-(cytidine 5'-diphospho)-2-C-methyl-D-erythritol + ADP | cytosol | - | SF1211 | -
2-C-methyl-D-erythritol 2,4-cyclodiphosphate synthase | 2-phospho-4-(cytidine 5'-diphospho)-2-C-methyl-D-erythritol → 2-C-methyl-D-erythritol-2,4-cyclodiphosphate + CMP | cytosol | - | SF2769 | -
1-hydroxy-2-methyl-2-(E)-butenyl 4-diphosphate synthase | 2-C-methyl-D-erythritol-2,4-cyclodiphosphate + a reduced flavodoxin → (E)-4-hydroxy-3-methylbut-2-en-1-yl diphosphate + an oxidized flavodoxin + H2O + H+ | cytosol | - | SF2561 | -
IspH protein | (E)-4-hydroxy-3-methylbut-2-en-1-yl diphosphate + 2 a reduced ferredoxin [iron-sulfur] cluster + 2 H+ → isopentenyl diphosphate + 2 an oxidized ferredoxin [iron-sulfur] cluster + H2O | cytosol | - | (SF0907) or (SF0026) | -
isopentenyl-diphosphate delta-isomerase | isopentenyl diphosphate ⇌ prenyl diphosphate | cytosol | - | SF2875 | -
IspH protein | (E)-4-hydroxy-3-methylbut-2-en-1-yl diphosphate + 2 a reduced ferredoxin [iron-sulfur] cluster + 2 H+ → prenyl diphosphate + 2 an oxidized ferredoxin [iron-sulfur] cluster + H2O | cytosol | - | (SF0907) or (SF0026) | -
1-deoxy-D-xylulose-5-phosphate reductoisomerase | 2-C-methyl-D-erythritol 4-phosphate + NADP+ ⇌ 1-deoxy-D-xylulose 5-phosphate + NADPH + H+ | cytosol | - | SF0163 | -
1-deoxyxylulose-5-phosphate synthase | H+ + pyruvate + D-glyceraldehyde 3-phosphate → 1-deoxy-D-xylulose 5-phosphate + CO2 | cytosol | - | SF0357 | -